One subsystem of Lahtvee2016 - Automatically generated model for S. cerevisiae - etoh60_2 (BioModels MODEL1511100007), a genome-scale metabolic model of Saccharomyces cerevisiae: 54 reactions.

- AMP + ATP ⇌ 2 ADP in the cytosol. Adenylate kinase cytosolic (EC 2.7.4.3), no gene assigned.
- AMP + GTP ⇌ ADP + GDP in the cytosol. Adenylate kinase cytosolic (EC 2.7.4.3), no gene assigned.
- AMP + H2O → D-ribose 5-phosphate + adenine in the cytosol. AMP deaminase (EC 3.5.4.6), no gene assigned.
- 5-phospho-alpha-D-ribose 1-diphosphate + adenine → AMP + diphosphate in the cytosol. Adenine phosphoribosyltransferase 1 (EC 2.4.2.7), no gene assigned.
- deoxyadenosine + phosphate ⇌ 2-deoxyribose 1-phosphate + adenine in the cytosol. Purine nucleoside phosphorylase (EC 2.4.2.1), no gene assigned.
- deoxyinosine + phosphate ⇌ 2-deoxyribose 1-phosphate + hypoxanthine in the cytosol. Purine nucleoside phosphorylase (EC 2.4.2.1), no gene assigned.
- deoxyguanosine + phosphate ⇌ 2-deoxyribose 1-phosphate + guanine in the cytosol. Purine nucleoside phosphorylase (EC 2.4.2.1), no gene assigned.
- 5-phospho-alpha-D-ribose 1-diphosphate + guanine → GMP + diphosphate in the cytosol. Hypoxanthine-guanine phosphoribosyltransferase (EC 2.4.2.8), no gene assigned.
- GMP + H2O → guanosine + phosphate in the cytosol. 5'-nucleotidase (EC 3.1.3.5), no gene assigned.
- alpha-D-ribose 1-phosphate + guanine ⇌ guanosine + phosphate in the cytosol. Purine nucleoside phosphorylase (EC 2.4.2.1), no gene assigned.
- guanosine + ATP → GMP + ADP in the cytosol. Guanosine kinase (EC 2.7.1.73), no gene assigned.
- guanosine + H2O → D-ribose + guanine in the cytosol. Uridine nucleosidase (EC 3.2.2.3), no gene assigned.
- 5-phospho-alpha-D-ribose 1-diphosphate + hypoxanthine → IMP + diphosphate in the cytosol. Hypoxanthine-guanine phosphoribosyltransferase (EC 2.4.2.8), no gene assigned.
- alpha-D-ribose 1-phosphate + hypoxanthine ⇌ inosine + phosphate in the cytosol. Purine nucleoside phosphorylase (EC 2.4.2.1), no gene assigned.
- inosine + ATP → IMP + ADP in the cytosol. Inosine kinase (EC 2.7.1.73), no gene assigned.
- alpha-D-ribose 1-phosphate + adenine ⇌ adenosine + phosphate in the cytosol. Purine nucleoside phosphorylase (EC 2.4.2.1), no gene assigned.
- adenosine + H2O → D-ribose + adenine in the cytosol. Uridine nucleosidase (EC 3.2.2.3), no gene assigned.
- adenosine + ATP → AMP + ADP in the cytosol. Adenosine kinase (EC 2.7.1.20), no gene assigned.
- CMP + H2O → cytosine + D-ribose 5-phosphate in the cytosol. CMP glycosylase (EC 3.2.2.10), no gene assigned.
- ADP + reduced thioredoxin → dADP + H2O + oxidized thioredoxin in the cytosol. Ribonucleoside-diphosphate reductase large chain 1 (EC 1.17.4.1), no gene assigned.
- dAMP + ATP ⇌ ADP + dADP in the cytosol. Adenylate kinase, dAMP kinase (EC 2.7.4.11), no gene assigned.
- dADP + ATP ⇌ ADP + dATP in the cytosol. Nucleoside diphosphate kinase (EC 2.7.4.6), no gene assigned.
- GDP + reduced thioredoxin → dGDP + H2O + oxidized thioredoxin in the cytosol. Ribonucleoside-diphosphate reductase large chain 1 (EC 1.17.4.1), no gene assigned.
- dGDP + ATP ⇌ ADP + dGTP in the cytosol. Nucleoside diphosphate kinase (EC 2.7.4.6), no gene assigned.
- dGTP + 3 H2O → deoxyguanosine + 3 phosphate in the cytosol. Nucleoside triphosphatase (EC 3.6.1.-), no gene assigned.
- CDP + reduced thioredoxin → dCDP + H2O + oxidized thioredoxin in the cytosol. Ribonucleoside-diphosphate reductase large chain 1 (EC 1.17.4.1), no gene assigned.
- ATP + dCDP ⇌ ADP + dCTP in the cytosol. Nucleoside diphosphate kinase (EC 2.7.4.6), no gene assigned.
- UDP + reduced thioredoxin → dUDP + H2O + oxidized thioredoxin in the cytosol. Ribonucleoside-diphosphate reductase large chain 1 (EC 1.17.4.1), no gene assigned.
- ATP + dUMP ⇌ ADP + dUDP in the cytosol. Uridylate kinase (EC 2.7.4.-), no gene assigned.
- ATP + dUDP ⇌ ADP + dUTP in the cytosol. Nucleoside diphosphate kinase (EC 2.7.4.6), no gene assigned.
- ADP + reduced thioredoxin → dADP + H2O + oxidized thioredoxin in the cytosol. Ribonucleoside-diphosphate reductase large chain 2 (EC 1.17.4.1), no gene assigned.
- dUMP + H2O → deoxyuridine + phosphate in the cytosol. 5'-nucleotidase (EC 3.1.3.5), no gene assigned.
- dTMP + H2O → thymidine + phosphate in the cytosol. 5'-nucleotidase (EC 3.1.3.5), no gene assigned.
- dAMP + H2O → deoxyadenosine + phosphate in the cytosol. 5'-nucleotidase (EC 3.1.3.5), no gene assigned.
- dGMP + H2O → deoxyguanosine + phosphate in the cytosol. 5'-nucleotidase (EC 3.1.3.5), no gene assigned.
- dCMP + H2O → deoxycytidine + phosphate in the cytosol. 5'-nucleotidase (EC 3.1.3.5), no gene assigned.
- AMP + H2O → adenosine + phosphate in the cytosol. 5'-nucleotidase (EC 3.1.3.5), no gene assigned.
- uridine + phosphate ⇌ uracil + alpha-D-ribose 1-phosphate in the cytosol. Uridine phosphorylase (EC 2.4.2.3), no gene assigned.
- alpha-D-ribose 1-phosphate + xanthine ⇌ xanthosine + phosphate in the cytosol. Purine nucleoside phosphorylase (EC 2.4.2.1), no gene assigned.
- GTP + 3 H2O → guanosine + 3 phosphate in the cytosol. Nucleoside triphosphatase (EC 3.6.1.-), no gene assigned.
- ATP + reduced thioredoxin → dATP + H2O + oxidized thioredoxin in the cytosol. Ribonucleoside-triphosphate reductase (EC 1.17.4.2), no gene assigned.
- GTP + reduced thioredoxin → dGTP + H2O + oxidized thioredoxin in the cytosol. Ribonucleoside-triphosphate reductase (EC 1.17.4.2), no gene assigned.
- 5-phospho-alpha-D-ribose 1-diphosphate + xanthine → xanthosine 5'-phosphate + diphosphate in the cytosol. Xanthine phosphoribosyltransferase 1 (EC 2.4.2.-), no gene assigned.
- xanthosine 5'-phosphate + H2O → xanthosine + phosphate in the cytosol. 5'-nucleotidase (EC 3.1.3.5), no gene assigned.
- ATP + UDP ⇌ ADP + UTP in the cytosol. Nucleoside diphosphate kinase (EC 2.7.4.6), no gene assigned.
- UTP + reduced thioredoxin → dUTP + H2O + oxidized thioredoxin in the cytosol. Ribonucleoside-triphosphate reductase (EC 1.17.4.2), no gene assigned.
- ATP + CDP ⇌ ADP + CTP in the cytosol. Nucleoside diphosphate kinase (EC 2.7.4.6), no gene assigned.
- CTP + reduced thioredoxin → dCTP + H2O + oxidized thioredoxin in the cytosol. Ribonucleoside-triphosphate reductase (EC 1.17.4.2), no gene assigned.
- dTDP + ATP ⇌ ADP + dTTP in the cytosol. Nucleoside diphosphate kinase (EC 2.7.4.6), no gene assigned.
- GDP + ATP ⇌ ADP + GTP in the cytosol. Nucleoside diphosphate kinase (EC 2.7.4.6), no gene assigned.
- AMP + ATP ⇌ 2 ADP in the mitochondria. Adenylate kinase 2 (EC 2.7.4.3), no gene assigned.
- AMP + GTP ⇌ ADP + GDP in the mitochondria. Adenylate kinase 2 (EC 2.7.4.3), no gene assigned.
- AMP + ITP ⇌ IDP + ADP in the cytosol. Adenylate kinase cytosolic (EC 2.7.4.3), no gene assigned.
- IDP + ATP ⇌ ITP + ADP in the cytosol. Nucleoside diphosphate kinase (EC 2.7.4.6), no gene assigned.

Subsystem: Salvage pathways